One subsystem of filtered-Reactions.tbl (DriesClose/Validation-PaRMMoSaHN), a genome-scale metabolic model of an organism or community that the file does not name: 4 reactions and 4 genes.

- dTDPglucose -> H2O + dTDP-4-oxo-6-deoxy-D-glucose in the cytosol. dTDPglucose 4,6-hydro-lyase (EC 4.2.1.46), encoded by HFBJIN_13460 or HFBJIN_24225. KEGG R06513; MetaNetX MNXR104761.
- H+ + 2-Oxoglutarate + CoA + dTDP-4-acetamido-4,6-dideoxy-D-glucose <-> L-Glutamate + Acetyl-CoA + dTDP-4-oxo-6-deoxy-D-glucose in the cytosol. dTDP-4-acetamido-4,6-dideoxy-D-glucose:2-oxoglutarate aminotransferase (EC 2.6.1.33), encoded by HFBJIN_11470. KEGG R02772; MetaNetX MNXR107717.
- 2-Oxoglutarate + dTDP-4-amino-4,6-dideoxy-D-glucose <-> L-Glutamate + dTDP-4-oxo-6-deoxy-D-glucose in the cytosol. dTDP-4-amino-4,6-dideoxy-D-glucose:2-oxoglutarate aminotransferase (EC 2.6.1.33), encoded by HFBJIN_11470. KEGG R02773; MetaNetX MNXR107718.
- 2-Oxoglutarate + dTDP-4-amino-4,6-dideoxy-D-galactose <-> L-Glutamate + dTDP-4-oxo-6-deoxy-D-glucose in the cytosol. dTDP-4-amino-4,6-dideoxy-D-galactose:2-oxoglutarate aminotransferase (EC 2.6.1.59), encoded by HFBJIN_11470 or HFBJIN_23920. KEGG R04438; MetaNetX MNXR104758.

Subsystem: dTDP-N-acetylviosamine biosynthesis